Lipoic acid metabolism in Burkholderia pseudomallei (strain 668)
Subsystem of Path2Models BMID000000141060, a genome-scale metabolic model of Burkholderia pseudomallei (strain 668). It holds 4 reactions and 2 genes.
The model assigns no subsystems; reactions are grouped by the KEGG pathway of their KEGG reaction, so a group may be only a fragment of its pathway. Arrows are two-way because the pipeline did not curate directions.

1. protein N6-(octanoyl)lysine:sulfur sulfurtransferase (MNXR60506_i), EC 2.8.1.8
   2 5'-deoxyadenosine + 2 L-methionine zwitterion + a [lipoyl-carrier protein] N6-lipoyl-L-lysine <-> 2 S-adenosyl-L-methionine + Protein N6-(octanoyl)lysine + 2 a sulfur acceptor  (intracellular)
   Genes: BURPS668_0444

2. octanoyl-[acp]:protein N6-octanoyltransferase (MNXR48828_i), EC 2.3.1.181
   apoprotein + octanoyl-[acyl-carrier protein] <-> Protein N6-(octanoyl)lysine + holo-[acyl-carrier protein]  (intracellular)
   Genes: BURPS668_0443

3. lipoyl-[acp]:protein N6-lipoyltransferase (MNXR60508_i), EC 2.3.1.181
   holo-[acyl-carrier protein] + a [lipoyl-carrier protein] N6-lipoyl-L-lysine <-> Lipoyl-[acp] + apoprotein  (intracellular)
   Genes: BURPS668_0443

4. octanoyl-[acp]:sulfur sulfurtransferase (MNXR60507_i), EC 2.8.1.8
   2 5'-deoxyadenosine + 2 L-methionine zwitterion + Lipoyl-[acp] <-> 2 S-adenosyl-L-methionine + 2 a sulfur acceptor + octanoyl-[acyl-carrier protein]  (intracellular)
   Genes: BURPS668_0444